A KEGG organism pathway
Organism: Delftia sp. HK171 (Prokaryotes > Bacteria > Betaproteobacteria > Delftia)
Projected from a reference pathway through KEGG orthologs, so not all of it need apply to this organism.

Reaction sequence 1:
Step 1: Pyruvate + Thiamin diphosphate => 2-(alpha-Hydroxyethyl)thiamine diphosphate. Pyruvate + Thiamin diphosphate <=> 2-(alpha-Hydroxyethyl)thiamine diphosphate + CO2 (R00014, EC 1.2.4.1). Catalysed by pyruvate dehydrogenase E1 component: BO996_11685, BO996_18185.
Step 2: 2-(alpha-Hydroxyethyl)thiamine diphosphate + Enzyme N6-(lipoyl)lysine <=> [Dihydrolipoyllysine-residue acetyltransferase] S-acetyldihydrolipoyllysine + Thiamin diphosphate (R03270, EC 1.2.4.1). Catalysed by pyruvate dehydrogenase E1 component: BO996_11685, BO996_18185.
Step 3: [Dihydrolipoyllysine-residue acetyltransferase] S-acetyldihydrolipoyllysine <=> Acetyl-CoA + Enzyme N6-(dihydrolipoyl)lysine. Acetyl-CoA + Enzyme N6-(dihydrolipoyl)lysine <=> CoA + [Dihydrolipoyllysine-residue acetyltransferase] S-acetyldihydrolipoyllysine (R02569, EC 2.3.1.12). Catalysed by pyruvate dehydrogenase E2 component (dihydrolipoyllysine-residue acetyltransferase): BO996_18180.
- Alternative to steps 1-3: Pyruvate => Acetyl-CoA. Pyruvate + CoA + NAD+ <=> Acetyl-CoA + CO2 + NADH + H+ (R00209, EC 1.2.1.104). Catalysed by pyruvate dehydrogenase E1 component: BO996_11685, BO996_18185; dihydrolipoyl dehydrogenase: BO996_15795, BO996_18175, BO996_18385; pyruvate dehydrogenase E2 component (dihydrolipoyllysine-residue acetyltransferase): BO996_18180.
Step 4: Enzyme N6-(dihydrolipoyl)lysine <=> Enzyme N6-(lipoyl)lysine. Enzyme N6-(dihydrolipoyl)lysine + NAD+ <=> Enzyme N6-(lipoyl)lysine + NADH + H+ (R07618, EC 1.8.1.4). Catalysed by dihydrolipoyl dehydrogenase: BO996_15795, BO996_18175, BO996_18385.

Reaction sequence 2:
Step 1: Acetyl-CoA <=> Acetyl phosphate. Acetyl-CoA + Orthophosphate <=> CoA + Acetyl phosphate (R00230, EC 2.3.1.8). Catalysed by phosphate acetyltransferase: BO996_03820.
Step 2: Acetyl phosphate <=> Acetate. ATP + Acetate <=> ADP + Acetyl phosphate (R00315, EC 2.7.2.1). Catalysed by acetate kinase: BO996_03815.

Reaction sequence 3:
Step 1: Phosphoenolpyruvate + CO2 => Oxaloacetate. Orthophosphate + Oxaloacetate <=> H2O + Phosphoenolpyruvate + CO2 (R00345, EC 4.1.1.31). Catalysed by phosphoenolpyruvate carboxylase: BO996_10415.
Step 2: Oxaloacetate <=> (S)-Malate. (S)-Malate + NAD+ <=> Oxaloacetate + NADH + H+ (R00342, EC 1.1.1.37). Catalysed by malate dehydrogenase: BO996_11345.

Further reactions:
- (S)-Malate <=> Pyruvate + CO2. (S)-Malate + NADP+ <=> Pyruvate + CO2 + NADPH + H+ (R00216, EC 1.1.1.40). Catalysed by malate dehydrogenase (oxaloacetate-decarboxylating)(NADP+): BO996_03135, BO996_09785.
- Pyruvate <=> Phosphoenolpyruvate. ATP + Pyruvate + H2O <=> AMP + Phosphoenolpyruvate + Orthophosphate (R00199, EC 2.7.9.2). Catalysed by pyruvate, water dikinase: BO996_23335.
- Phosphoenolpyruvate => Pyruvate. ATP + Pyruvate <=> ADP + Phosphoenolpyruvate (R00200, EC 2.7.1.40). Catalysed by pyruvate kinase: BO996_04710.
- Acetate <=> Acetyl-CoA. ATP + Acetate + CoA <=> ADP + Acetyl-CoA + Orthophosphate (R00229, EC 6.2.1.13). Catalysed by acetate---CoA ligase (ADP-forming): BO996_07015, BO996_12720.
- Acetate <=> Acetyl adenylate. ATP + Acetate <=> Diphosphate + Acetyl adenylate (R00316, EC 6.2.1.1). Catalysed by acetyl-CoA synthetase: BO996_08310, BO996_12685.
- Acetyl adenylate <=> Acetyl-CoA. Acetyl adenylate + CoA <=> AMP + Acetyl-CoA (R00236, EC 6.2.1.1). Catalysed by acetyl-CoA synthetase: BO996_08310, BO996_12685.
- Acetyl-CoA => Acetoacetyl-CoA. 2 Acetyl-CoA <=> CoA + Acetoacetyl-CoA (R00238, EC 2.3.1.9). Catalysed by acetyl-CoA C-acetyltransferase: BO996_02025, BO996_02870, BO996_16290, BO996_20880, BO996_28120.
- Acetyl-CoA => (S)-Malate. (S)-Malate + CoA <=> Acetyl-CoA + H2O + Glyoxylate (R00472, EC 2.3.3.9). Catalysed by malate synthase: BO996_03385.
- Acetate <=> Acetyl-CoA. Succinyl-CoA + Acetate <=> Acetyl-CoA + Succinate (R10343, EC 2.8.3.18). Catalysed by succinyl-CoA:acetate CoA-transferase: BO996_02580.
- Acetyl-CoA => Malonyl-CoA. ATP + Acetyl-CoA + HCO3- <=> ADP + Orthophosphate + Malonyl-CoA (R00742, EC 6.4.1.2). Catalysed by acetyl-CoA carboxylase, biotin carboxylase subunit: BO996_02955, BO996_05570, BO996_07515; acetyl-CoA carboxylase carboxyl transferase subunit alpha: BO996_11745; acetyl-CoA carboxylase carboxyl transferase subunit beta: BO996_24225; acetyl-CoA carboxylase biotin carboxyl carrier protein: BO996_02960, BO996_07510; acetyl-CoA/propionyl-CoA/long-chain acyl-CoA carboxylase, biotin carboxylase, biotin carboxyl carrier protein: BO996_26790.
- Acetyl-CoA <=> Acetate. Acetyl-CoA + Propanoate <=> Acetate + Propanoyl-CoA (R00928, EC 2.8.3.1). Catalysed by propionate CoA-transferase: BO996_19290.
- Acetyl-CoA => alpha-Isopropylmalate. alpha-Isopropylmalate + CoA <=> Acetyl-CoA + 3-Methyl-2-oxobutanoic acid + H2O (R01213, EC 2.3.3.13). Catalysed by 2-isopropylmalate synthase: BO996_22250, BO996_22255, BO996_24545.
- Pyruvate <=> (R)-Lactate. (R)-Lactate + Quinone <=> Pyruvate + Hydroquinone (R11591, EC 1.1.5.12). Catalysed by D-lactate dehydrogenase (quinone): BO996_15340.
- (R)-Lactate => Pyruvate. (R)-Lactate + 2 Ferricytochrome c <=> Pyruvate + 2 Ferrocytochrome c + 2 H+ (R00197, EC 1.1.2.4). Catalysed by D-lactate dehydrogenase (cytochrome): BO996_02670.
- (R)-Lactate <=> Pyruvate. (R)-Lactate + NAD+ <=> Pyruvate + NADH + H+ (R00704, EC 1.1.1.28). Catalysed by D-lactate dehydrogenase (quinone): BO996_15340.
- Phosphoenolpyruvate => Pyruvate. Nucleoside triphosphate + Pyruvate <=> NDP + Phosphoenolpyruvate (R02320, EC 2.7.1.40). Catalysed by pyruvate kinase: BO996_04710.
- Oxaloacetate <=> Phosphoenolpyruvate. GTP + Oxaloacetate <=> GDP + Phosphoenolpyruvate + CO2 (R00431, EC 4.1.1.32). Catalysed by phosphoenolpyruvate carboxykinase (GTP): BO996_02420.
- Oxaloacetate <=> Phosphoenolpyruvate. ITP + Oxaloacetate <=> IDP + Phosphoenolpyruvate + CO2 (R00726, EC 4.1.1.32). Catalysed by phosphoenolpyruvate carboxykinase (GTP): BO996_02420.
- (S)-Malate <=> Fumarate. (S)-Malate <=> Fumarate + H2O (R01082, EC 4.2.1.2). Catalysed by fumarate hydratase, class I: BO996_12605; fumarate hydratase, class II: fumC (BO996_07220), BO996_12610.
- (S)-Lactate => Pyruvate. (S)-Lactate + 2 Ferricytochrome c <=> Pyruvate + 2 Ferrocytochrome c + 2 H+ (R00196, EC 1.1.2.3). Catalysed by L-lactate dehydrogenase (cytochrome): BO996_04000, BO996_07050, lldD (BO996_15335), lldD (BO996_24550), BO996_27165.
- Ethanol <=> Acetaldehyde. Ethanol + NADP+ <=> Acetaldehyde + NADPH + H+ (R00746, EC 1.1.1.2). Catalysed by alcohol dehydrogenase (NADP+): BO996_27365.
- Acetaldehyde <=> Acetate. Acetaldehyde + NAD+ + H2O <=> Acetate + NADH + H+ (R00710, EC 1.2.1.3). Catalysed by aldehyde dehydrogenase (NAD+): BO996_01315, BO996_22350.
- Acetaldehyde <=> Acetate. Acetaldehyde + NADP+ + H2O <=> Acetate + NADPH + H+ (R00711, EC 1.2.1.-). Catalysed by aldehyde dehydrogenase: BO996_26390.
- Ethanol <=> Acetaldehyde. Ethanol + NAD+ <=> Acetaldehyde + NADH + H+ (R00754, EC 1.1.1.1). Catalysed by S-(hydroxymethyl)glutathione dehydrogenase / alcohol dehydrogenase: BO996_11285; alcohol dehydrogenase, propanol-preferring: BO996_13245.
- (R)-S-Lactoylglutathione => (R)-Lactate. (R)-S-Lactoylglutathione + H2O <=> Glutathione + (R)-Lactate (R01736, EC 3.1.2.6). Catalysed by hydroxyacylglutathione hydrolase: BO996_01285, BO996_22425.
- (R)-Lactaldehyde <=> Methylglyoxal. (R)-Lactaldehyde + NAD+ <=> Methylglyoxal + NADH + H+ (R02527, EC 1.1.1.79). Catalysed by glyoxylate/hydroxypyruvate reductase: BO996_07165, BO996_26350, BO996_28025.
- Methylglyoxal => Pyruvate. Methylglyoxal + NAD+ + H2O <=> Pyruvate + NADH + H+ (R00203, EC 1.2.1.22). Catalysed by lactaldehyde dehydrogenase / glycolaldehyde dehydrogenase: BO996_01520.
- (S)-Lactaldehyde => (S)-Lactate. (S)-Lactaldehyde + NAD+ + H2O <=> (S)-Lactate + NADH + H+ (R01446, EC 1.2.1.22). Catalysed by lactaldehyde dehydrogenase / glycolaldehyde dehydrogenase: BO996_01520.
- Methylglyoxal => (R)-Lactate. (R)-Lactate <=> Methylglyoxal + H2O (R09796, EC 4.2.1.130). Catalysed by D-lactate dehydratase / protein deglycase: BO996_09500.
- (R)-S-Lactoylglutathione <=> Methylglyoxal. (R)-S-Lactoylglutathione <=> Glutathione + Methylglyoxal (R02530, EC 4.4.1.5). Catalysed by lactoylglutathione lyase: BO996_17155, BO996_17960.

Other genes on the map:
- BO996_21530: D-glycerate dehydrogenase [K00090; EC 1.1.1.79, 1.1.1.81, 1.1.1.215]

Compounds on the reference map, across all species:
Pyruvate; Acetyl-CoA; Acetate; Oxaloacetate; Succinate; Formate; Thiamin diphosphate; Phosphoenolpyruvate; Malonyl-CoA; Acetaldehyde; Fumarate; (S)-Malate; (S)-Lactate; Acetyl phosphate; (R)-Lactate; Acetoacetyl-CoA; (S)-Lactaldehyde; Ethanol; Methylglyoxal; (R)-Lactaldehyde; (R)-2-Hydroxybutane-1,2,4-tricarboxylate; (R)-2-Ethylmalate; alpha-Isopropylmalate; Acetylenedicarboxylate; (R)-S-Lactoylglutathione; 2-Hydroxyethylenedicarboxylate; 2-(alpha-Hydroxyethyl)thiamine diphosphate; Acetyl adenylate; 2-Propylmalate; Enzyme N6-(lipoyl)lysine; Enzyme N6-(dihydrolipoyl)lysine; [Dihydrolipoyllysine-residue acetyltransferase] S-acetyldihydrolipoyllysine

Name of this pathway: Pyruvate metabolism - Delftia sp. HK171
KEGG pathway dhk00620
Class: Metabolism > Carbohydrate metabolism

Modules complete in this genome:
- Phosphate acetyltransferase-acetate kinase pathway, acetyl-CoA => acetate (M00579)
- CAM (Crassulacean acid metabolism), dark (M00168)
- Pyruvate oxidation, pyruvate => acetyl-CoA (M00307)

Related pathways:
- Glycolysis / Gluconeogenesis; Citrate cycle (TCA cycle); Fatty acid biosynthesis; Alanine, aspartate and glutamate metabolism; Glycine, serine and threonine metabolism; Valine, leucine and isoleucine biosynthesis; Lysine biosynthesis; Glyoxylate and dicarboxylate metabolism; Propanoate metabolism; Butanoate metabolism; Nicotinate and nicotinamide metabolism
